Organism: Homo sapiens
Category: Metabolite Pathway / Metabolic

Description:
A triglyceride (TG, triacylglycerol, TAG, or triacylglyceride) is an ester derived from glycerol and three fatty acids. Triglycerides are the main constituents of body fat in humans and other animals, as well as vegetable fat. They are also present in the blood to enable the bidirectional transference of adipose fat and blood glucose from the liver, and are a major component of human skin oils. (Wikipedia) De novo biosynthesis of triglycerides is also known as the phosphatidic acid pathway, and it is mainly associated with the liver and adipose tissue. All membrane-localized enzymes are coloured dark green in the image. First, dihydroxyacetone phosphate (or glycerone phosphate) from glycolysis is used by the cytosolic enzyme glycerol-3-phosphate dehydrogenase [NAD(+)] to synthesize sn-glycerol 3-phosphate. Second, the mitochondrial outer membrane enzyme glycerol-3-phosphate acyltransferase esterifies an acyl-group to the sn-1 position of sn-glycerol 3-phosphate to form 1-acyl-sn-glycerol 3-phosphate (lysophosphatidic acid or LPA). The next three steps are localized to the endoplasmic reticulum membrane. The enzyme 1-acyl-sn-glycerol-3-phosphate acyltransferase converts LPA into phosphatidic acid (1,2-diacyl-sn-glycerol 3-phosphate) by esterifying an acyl-group to the sn-2 position of the glycerol backbone. Next, magnesium-dependent phosphatidate phosphatase catalyzes the conversion of phosphatidic acid into diacylglycerol. Last, the enzyme diacylglycerol O-acyltransferase synthesizes triacylglycerol from diacylglycerol and a fatty acyl-CoA.

Reactions:
1. NADH + Dihydroxyacetone phosphate + Hydrogen Ion => NAD + Glycerol 3-phosphate; catalysed by Glycerol-3-phosphate dehydrogenase [NAD(+)], cytoplasmic (GPD1)
2. gamma-Linolenoyl-CoA + Glycerol 3-phosphate => Coenzyme A + LPA(18:3(6Z,9Z,12Z)/0:0); catalysed by Glycerol-3-phosphate acyltransferase 1, mitochondrial (GPAM)
3. Docosahexaenoyl-CoA + LPA(18:3(6Z,9Z,12Z)/0:0) => Coenzyme A + PA(18:3(6Z,9Z,12Z)/22:6(4Z,7Z,10Z,13Z,16Z,19Z)); catalysed by 1-acyl-sn-glycerol-3-phosphate acyltransferase alpha (AGPAT1)
4. Water + PA(18:3(6Z,9Z,12Z)/22:6(4Z,7Z,10Z,13Z,16Z,19Z)) => DG(18:3(6Z,9Z,12Z)/22:6(4Z,7Z,10Z,13Z,16Z,19Z)/0:0) + Phosphate; catalysed by Phosphatidate phosphatase LPIN1 (LPIN1)
5. DG(18:3(6Z,9Z,12Z)/22:6(4Z,7Z,10Z,13Z,16Z,19Z)/0:0) + alpha-Linolenoyl-CoA => Coenzyme A + TG(18:3(6Z,9Z,12Z)/22:6(4Z,7Z,10Z,13Z,16Z,19Z)/18:3(9Z,12Z,15Z)); catalysed by Diacylglycerol O-acyltransferase 1 (DGAT1)

Linked pathways:
Glycolysis via Dihydroxyacetone phosphate

Proteins:
Glycerol-3-phosphate acyltransferase 1, mitochondrial (GPAM, Q9HCL2); Glycerol-3-phosphate dehydrogenase [NAD(+)], cytoplasmic (GPD1, P21695); 1-acyl-sn-glycerol-3-phosphate acyltransferase alpha (AGPAT1, Q99943); Diacylglycerol O-acyltransferase 1 (DGAT1, O75907); Phosphatidate phosphatase LPIN1 (LPIN1, Q14693)

Metabolites:
Coenzyme A; DG(18:3(6Z,9Z,12Z)/22:6(4Z,7Z,10Z,13Z,16Z,19Z)/0:0); Dihydroxyacetone phosphate; Docosahexaenoyl-CoA; Glycerol 3-phosphate; Hydrogen Ion; LPA(18:3(6Z,9Z,12Z)/0:0); NAD; NADH; PA(18:3(6Z,9Z,12Z)/22:6(4Z,7Z,10Z,13Z,16Z,19Z)); Phosphate; TG(18:3(6Z,9Z,12Z)/22:6(4Z,7Z,10Z,13Z,16Z,19Z)/18:3(9Z,12Z,15Z)); Water; alpha-Linolenoyl-CoA; gamma-Linolenoyl-CoA

References:
PMID 18238778, PMID 21873652, PMID 16214399, PMID 8944226, PMID 24549054, PMID 7772607, PMID 14702039, PMID 17974005

Pathway: De Novo Triacylglycerol Biosynthesis TG(18:3(6Z,9Z,12Z)/22:6(4Z,7Z,10Z,13Z,16Z,19Z)/18:3(9Z,12Z,15Z)) (SMP0024715, PW025590)